Cytophaga_hutchinsonii_ATCC_33406_SEED_model (yw595/SEED): Riboflavin, FMN and FAD metabolism
Organism: Cytophaga hutchinsonii ATCC 33406
8 reactions and 5 genes.

1. GTP 7,8-8,9-dihydrolase (pyrophosphate-forming) (rxn00300), EC 3.5.4.25
   3 H2O + GTP → PPi + Formate + H+ + 2,5-Diamino-6-(5'-phosphoribosylamino)-4-pyrimidineone  (cytosol)
   Genes: peg.888

2. 2,5-Diamino-6-hydroxy-4-(5-phosphoribosylamino)-pyrimidine (rxn02475), EC 3.5.4.26
   H2O + H+ + 2,5-Diamino-6-(5'-phosphoribosylamino)-4-pyrimidineone → NH3 + 5-Amino-6--5-phosphoribosylaminouracil  (cytosol)
   Genes: peg.189

3. 5-amino-6-(5-phosphoribitylamino)uracil:NADP+ 1'-oxidoreductase (rxn02474), EC 1.1.1.193
   NADP + 5-Amino-6--5-phosphoribitylaminouracil ⇌ NADPH + H+ + 5-Amino-6--5-phosphoribosylaminouracil  (cytosol)
   Genes: peg.189

4. 3,4-Dihydroxy-2-butanone 4-phosphate synthase (rxn05040), EC 4.1.99.12
   D-Ribulose5-phosphate → Formate + H+ + 3-4-dihydroxy-2-butanone4-phosphate  (cytosol)
   Genes: peg.888

5. 6,7-Dimethyl-8-(1-D-ribityl)lumazine:6,7-dimethyl-8-(1-D-ribityl) (rxn03080), EC 2.5.1.78
   4--1-D-Ribitylamino-5-aminouracil + 3-4-dihydroxy-2-butanone4-phosphate ⇌ 2 H2O + Phosphate + H+ + 6-7-Dimethyl-8--1-D-ribityllumazine  (cytosol)
   Genes: peg.3546

6. 6,7-Dimethyl-8-(1-D-ribityl)lumazine:6,7-dimethyl-8-(1-D-ribityl) (rxn00048), EC 2.5.1.9
   2 6-7-Dimethyl-8--1-D-ribityllumazine → Riboflavin + 4--1-D-Ribitylamino-5-aminouracil  (cytosol)
   Genes: peg.1841

7. ATP:riboflavin 5'-phosphotransferase (rxn00392), EC 2.7.1.26
   ATP + Riboflavin ⇌ ADP + FMN  (cytosol)
   Genes: peg.904

8. ATP:FMN adenylyltransferase (rxn00122), EC 2.7.7.2
   ATP + FMN → PPi + FAD  (cytosol)
   Genes: peg.904

Genes: peg.904, peg.1841, peg.888, peg.3546, peg.189